Path2Models BMID000000142711: Sulfur metabolism
Organism: Lactococcus lactis subsp. cremoris A76
4 reactions and 6 genes.
The model assigns no subsystems; reactions are grouped by the KEGG pathway of their KEGG reaction, so a group may be only a fragment of its pathway. Arrows are two-way because the pipeline did not curate directions.

1. O3-acetyl-L-serine:hydrogen-sulfide 2-amino-2-carboxyethyltransferase, EC 2.5.1.47, 2.5.1.49, 2.5.1.65, 4.2.99.8
   acetate + L-cysteine zwitterion <=> O-acetyl-L-serine zwitterion + hydrogen sulfide  (intracellular)
   Genes: llh_10335 or llh_8900
   KEGG R00897

2. acetyl-CoA:L-serine O-acetyltransferase, EC 2.3.1.30
   CoA + O-acetyl-L-serine zwitterion <=> acetyl-CoA(4-) + L-serine  (intracellular)
   Genes: llh_2820
   KEGG R00586

3. O4-succinyl-L-homoserine:hydrogen sulfide S-(3-amino-3-carboxypropyl)transferase, EC 2.5.1.-, 2.5.1.48, 4.2.99.9
   O-succinyl-L-homoserinate(1-) + hydrogen sulfide <=> homocysteine zwitterion + succinate(2-)  (intracellular)
   Genes: llh_11050
   KEGG R01288

4. Succinyl-CoA:L-homoserine O-succinyltransferase, EC 2.3.1.46
   CoA + O-succinyl-L-homoserinate(1-) <=> L-homoserine zwitterion + succinyl-CoA(5-)  (intracellular)
   Genes: llh_11055 or llh_11060
   KEGG R01777